CHCC4895 (Chrats-Melkonian/mi_cheese): Carbohydrates and related molecules
Organism: an organism or community that the file does not name
10 reactions and 5 genes.
The model file names no subsystems; reactions are grouped by the subsystem or pathway that their identifiers have in BiGG, VMH, KEGG or MetaCyc, so a group may be only a fragment of its pathway.

1. Arabinose reductase (ARABRr), EC 1.1.1.2, 1.1.1.21
   L-Arabinose + H+ + Nicotinamide adenine dinucleotide phosphate - reduced <-> Nicotinamide adenine dinucleotide phosphate + L Arabinitol  (cytosol)
   Genes: CHCC4895_ID_7_17

2. Beta glucosidase  cellobiose (BG_CELLB), EC 3.2.1.21, 3.2.1.74
   H2O + Cellobiose -> 2 D-Glucose  (extracellular space)
   Genes: CHCC4895_ID_5_111

3. Beta glucosidase  methyl alpha D glucoside (BG_MADG), EC 3.2.1.21
   H2O + Alpha Methyl D glucoside -> D-Glucose + Methanol  (extracellular space)
   Genes: CHCC4895_ID_5_111

4. Beta glucosidase (BG_MBDG), EC 3.2.1.21
   H2O + Beta Methylglucoside -> D-Glucose + Methanol  (extracellular space)
   Genes: CHCC4895_ID_5_111

5. FORAMD, EC 3.5.1.49
   H2O + Formamide -> Formate + Ammonium  (cytosol)
   Genes: CHCC4895_ID_27_39

6. Glyoxalate carboligase (GLXCBL), EC 4.1.1.47
   2 Glyoxylate + H+ -> CO2 + 2 Hydroxy 3 oxopropanoate  (cytosol)

7. 2 hydroxy 3 oxopropionate reductase  NAD (HOXPRx), EC 1.1.1, 1.1.1.60
   (R)-Glycerate + Nicotinamide adenine dinucleotide <-> H+ + Nicotinamide adenine dinucleotide - reduced + 2 Hydroxy 3 oxopropanoate  (cytosol)

8. Inositol catabolic reactions  lumped (INSCR)
   ATP + 2-Inosose -> ADP + Dihydroxyacetone phosphate + 2 H+ + Malonate semialdehyde  (cytosol)
   Genes: CHCC4895_ID_15_3

9. Salicin 6 phosphate glucohydrolase (S6PG), EC 3.2.1.86
   H2O + Salicin 6-phosphate -> D-Glucose 6-phosphate + 2 Hydroxymethyl phenol  (cytosol)
   Genes: CHCC4895_ID_37_6

10. Tartrate decarboxylase (TARTDC), EC 4.1.1.73
   H+ + L-tartrate -> CO2 + (R)-Glycerate  (cytosol)

Genes: CHCC4895_ID_7_17, CHCC4895_ID_5_111, CHCC4895_ID_27_39, CHCC4895_ID_15_3, CHCC4895_ID_37_6